filtered-Reactions.tbl (DriesClose/Validation-PaRMMoSaHN): 4-aminobutanoate degradation III
Organism: an organism or community that the file does not name
5 reactions and 6 genes.

reaction | equation | compartment | EC | gene rule | PMID
beta-alanine:2-oxoglutarate aminotransferase | 2-Oxoglutarate + beta-Alanine ⇌ L-Glutamate + 3-Oxopropanoate | cytosol | 2.6.1.19 | HFBJIN_10025 or HFBJIN_22345 | -
4-Aminobutanoate:2-oxoglutarate aminotransferase | 2-Oxoglutarate + GABA ⇌ L-Glutamate + 4-Oxobutanoate | cytosol | 2.6.1.19 | HFBJIN_22345 | -
Succinate-semialdehyde:NAD+ oxidoreductase | H2O + NAD + 4-Oxobutanoate → 2 H+ + NADH + Succinate | cytosol | 1.2.1.24 | HFBJIN_04055 or HFBJIN_11770 or HFBJIN_13430 or HFBJIN_25270 | -
Succinate-semialdehyde:NADP+ oxidoreductase | H2O + NADP + 4-Oxobutanoate → 2 H+ + NADPH + Succinate | cytosol | 1.2.1.79 | HFBJIN_04055 or HFBJIN_11770 or HFBJIN_13430 or HFBJIN_25270 | -
4-hydroxybutanoate:NADP+ oxidoreductase | H+ + NADPH + 4-Oxobutanoate → NADP + 4-Hydroxybutanoate | cytosol | 1.2.1.16 | HFBJIN_04055 or HFBJIN_11770 or HFBJIN_13430 or HFBJIN_25270 | -